AGORA2 Staphylococcus aureus subsp aureus IS 250: Glutathione metabolism
Organism: Staphylococcus aureus subsp aureus IS 250
4 reactions and 3 genes.

reaction | equation | compartment | EC | gene rule | PMID
AMPTASECG: Alanyl Aminopeptidase (Cys-Gly) | L-cysteinylglycine + H2O => L-cysteine + Glycine | cytosol | 3.4.11.1, 3.4.11.2, 3.4.11.23, 3.4.13.-, 3.4.13.18 | IS250_RS06830 or IS250_RS01685 or IS250_RS03910 | -
GLUCYS: Gamma-Glutamylcysteine Synthetase | ATP + L-cysteine + L-glutamate => ADP + gamma-L-Glutamyl-L-cysteine + H+ + phosphate | cytosol | 6.3.2.2 | - | -
GTHS: Glutathione Synthetase | ATP + gamma-L-Glutamyl-L-cysteine + Glycine => ADP + Reduced glutathione + H+ + phosphate | cytosol | 6.3.2.3 | - | -
GGTA: Gamma-glutamyltransferase | L-cysteinylglycine + L-glutamate => Reduced glutathione + H2O | cytosol | 2.3.2.2 | - | -